KBase model GCF_000027345.1: Vitamin B6 metabolism
Organism: Mycoplasmoides pneumoniae M129
3 reactions and 1 gene.
The model file names no subsystems; reactions are grouped by the subsystem or pathway that their identifiers have in BiGG, VMH, KEGG or MetaCyc, so a group may be only a fragment of its pathway.

1. D-erythrose 4-phosphate:NAD+ oxidoreductase, EC 1.2.1.72
   H2O + NAD + D-Erythrose4-phosphate => NADH + 2 H+ + 4-Phosphoerythronate  (cytosol)
   Genes: MPN430

2. pyridoxamine:2-oxoglutarate aminotransferase, EC 2.6.1.54
   2-Oxoglutarate + PM => D-Glutamate + Pyridoxal  (cytosol)

3. Pyridoxal 5-phosphate synthase
   L-Glutamine + Glyceraldehyde3-phosphate + D-Ribulose5-phosphate => 3 H2O + Phosphate + Pyridoxal phosphate + L-Glutamate + H+  (cytosol)